# Cardiolipin Biosynthesis CL(13:0/14:0/i-14:0/17:0) (SMP0666414)

Organism: Rattus norvegicus
Category: Metabolite Pathway / Metabolic
Propagated by homology from SMP0225726

## Summary
Cardiolipin (CL) is an important component of the inner mitochondrial membrane where it constitutes about 20% of the total lipid composition. It is essential for the optimal function of numerous enzymes that are involved in mitochondrial energy metabolism (Wikipedia). Cardiolipin biosynthesis occurs mainly in the mitochondria, but there also exists an alternative synthesis route for CDP-diacylglycerol that takes place in the endoplasmic reticulum. This second route may supplement this pathway. All membrane-localized enzymes are coloured dark green in the image. First, dihydroxyacetone phosphate (or glycerone phosphate) from glycolysis is used by the cytosolic enzyme glycerol-3-phosphate dehydrogenase [NAD(+)] to synthesize sn-glycerol 3-phosphate. Second, the mitochondrial outer membrane enzyme glycerol-3-phosphate acyltransferase esterifies an acyl-group to the sn-1 position of sn-glycerol 3-phosphate to form 1-acyl-sn-glycerol 3-phosphate (lysophosphatidic acid or LPA). Third, the enzyme 1-acyl-sn-glycerol-3-phosphate acyltransferase converts LPA into phosphatidic acid (PA or 1,2-diacyl-sn-glycerol 3-phosphate) by esterifying an acyl-group to the sn-2 position of the glycerol backbone. PA is then transferred to the inner mitochondrial membrane to continue cardiolipin synthesis. Fourth, magnesium-dependent phosphatidate cytidylyltransferase catalyzes the conversion of PA into CDP-diacylglycerol. Fifth, CDP-diacylglycerol--glycerol-3-phosphate 3-phosphatidyltransferase synthesizes phosphatidylglycerophosphate (PGP). Sixth, phosphatidylglycerophosphatase and protein-tyrosine phosphatase dephosphorylates PGP to form phosphatidylglycerol (PG). Last, cardiolipin synthase catalyzes the synthesis of cardiolipin by transferring a phosphatidyl group from a second CDP-diacylglycerol to PG. It requires a divalent metal cation cofactor.

## References
PMID 15057822, PMID 22673903, PMID 15489334, PMID 15632090